One subsystem of KBase model GCF_000253015.1, a genome-scale metabolic model of Bartonella clarridgeiae 73: 13 reactions and 9 genes.
The model file names no subsystems; reactions are grouped by the subsystem or pathway that their identifiers have in BiGG, VMH, KEGG or MetaCyc, so a group may be only a fragment of its pathway.

reaction | equation | compartment | EC | gene rule | PMID
ATP:L-aspartate 4-phosphotransferase | ATP + L-Aspartate <=> ADP + 4-Phospho-L-aspartate | cytosol | 2.7.2.4 | BARCL_RS04880 | -
L-Aspartate-4-semialdehyde:NADP+ oxidoreductase (phosphorylating) | NADPH + H+ + 4-Phospho-L-aspartate => NADP + Phosphate + L-Aspartate4-semialdehyde | cytosol | 1.2.1.11 | BARCL_RS02245 | -
L-Homoserine:NAD+ oxidoreductase | NAD + L-Homoserine <=> NADH + H+ + L-Aspartate4-semialdehyde | cytosol | 1.1.1.3 | BARCL_RS02215 | -
L-Homoserine:NADP+ oxidoreductase | NADP + L-Homoserine <=> NADPH + H+ + L-Aspartate4-semialdehyde | cytosol | 1.1.1.3 | BARCL_RS02215 | -
glycine:oxygen oxidoreductase (deaminating) | H2O + O2 + Glycine => NH3 + H2O2 + Glyoxalate | cytosol | 1.4.3.19, 1.4.3.2, 1.4.3.3 | BARCL_RS01800 | -
ATP:L-homoserine O-phosphotransferase | ATP + L-Homoserine => ADP + H+ + O-Phospho-L-homoserine | cytosol | 2.7.1.39 | - | -
O-phospho-L-homoserine phosphate-lyase (adding water;L-threonine-forming) | H2O + O-Phospho-L-homoserine => Phosphate + L-Threonine | cytosol | 4.2.3.1, 4.2.99.2 | - | -
L-serine ammonia-lyase | L-Serine <=> NH3 + Pyruvate | cytosol | 4.2.1.13, 4.3.1.17, 4.3.1.19 | BARCL_RS04100 | -
dihydrolipoylprotein:NAD+ oxidoreductase | NAD + Dihydrolipolprotein <=> NADH + H+ + Lipoylprotein | cytosol | 1.8.1.4 | (BARCL_RS02265 and BARCL_RS02270) or BARCL_RS02265 | -
glycine:lipoylprotein oxidoreductase (decarboxylating and acceptor-aminomethylating) | Glycine + H+ + Lipoylprotein => CO2 + S-Aminomethyldihydrolipoylprotein | cytosol | 1.4.4.2 | BARCL_RS02270 | -
S-aminomethyldihydrolipoylprotein:(6S)-tetrahydrofolate aminomethyltransferase (ammonia-forming) | Tetrahydrofolate + S-Aminomethyldihydrolipoylprotein => NH3 + 5-10-Methylenetetrahydrofolate + Dihydrolipolprotein | cytosol | 2.1.2.10 | BARCL_RS02265 and BARCL_RS02260 | -
5,10-Methylenetetrahydrofolate:glycine hydroxymethyltransferase | H2O + Glycine + 5-10-Methylenetetrahydrofolate <=> L-Serine + Tetrahydrofolate | cytosol | 2.1.2.1 | BARCL_RS03810 | -
L-serine hydro-lyase [adding 1-C-(indol-3-yl)glycerol 3-phosphate; L-tryptophan and glyceraldehyde-3-phosphate-forming] | L-Serine + Indoleglycerol phosphate => H2O + L-Tryptophan + Glyceraldehyde3-phosphate | cytosol | 4.2.1.20 | - | -

Subsystem: Glycine, serine and threonine metabolism